Path2Models BMID000000141187: Vitamin B6 metabolism
Organism: Synechococcus sp. (strain CC9902)
8 reactions and 7 genes.
The model assigns no subsystems; reactions are grouped by the KEGG pathway of their KEGG reaction, so a group may be only a fragment of its pathway. Arrows are two-way because the pipeline did not curate directions.

- H(+) + 2 H2O + pyridoxine 5'-phosphate(2-) + phosphate ⇌ 3-ammonio-2-oxopropyl phosphate(1-) + 1-deoxy-D-xylulose 5-phosphate(2-) in the intracellular. pyridoxine 5'-phosphate synthase (EC 2.6.99.2), encoded by Syncc9902_1414 or MetaCyc_GJCI_1428_MONOMER.
- 2 H(+) + (2S)-2-amino-3-oxo-4-(phosphonatooxy)butanoate ⇌ 3-ammonio-2-oxopropyl phosphate(1-) + CO(2) in the intracellular. R07406 (EC 1.1.1.262), no gene assigned.
- dioxygen + pyridoxine 5'-phosphate(2-) ⇌ pyridoxal 5'-phosphate + hydrogen peroxide in the intracellular. Pyridoxine 5-phosphate:oxygen oxidoreductase (EC 1.4.3.5), no gene assigned.
- H2O + 4-(phosphonooxy)-L-threonine ⇌ 4-hydroxy-L-threonine + phosphate in the intracellular. O-Phospho-4-hydroxy-L-threonine phospho-lyase (adding water) (EC 4.2.3.1), encoded by Syncc9902_2321.
- 2 H(+) + NADH(2-) + (2S)-2-amino-3-oxo-4-(phosphonatooxy)butanoate ⇌ 4-(phosphonooxy)-L-threonine + NAD(+) in the intracellular. NAD-dependent threonine 4-phosphate dehydrogenase (EC 1.1.1.262), encoded by Syncc9902_0031 or MetaCyc_GJCI_31_MONOMER.
- H(+) + NADH(2-) + (R)-3-hydroxy-2-oxo-4-(phosphonatoooxy)butanoate ⇌ 4-O-phosphonato-D-erythronate(3-) + NAD(+) in the intracellular. 4-phospho-D-erythronate:NAD+ 2-oxidoreductase (EC 1.1.1.290), encoded by MetaCyc_GJCI_535_MONOMER.
- H2O + D-erythrose 4-phosphate(2-) + NAD(+) ⇌ 2 H(+) + NADH(2-) + 4-O-phosphonato-D-erythronate(3-) in the intracellular. D-erythrose 4-phosphate:NAD+ oxidoreductase (EC 1.2.1.72), encoded by MetaCyc_GJCI_26_MONOMER.
- 2-oxoglutarate + 4-(phosphonooxy)-L-threonine ⇌ (R)-3-hydroxy-2-oxo-4-(phosphonatoooxy)butanoate + L-glutamate in the intracellular. O-Phospho-4-hydroxy-L-threonine:2-oxoglutarate aminotransferase (EC 2.6.1.52), no gene assigned.